AGORA2 Acinetobacter baumannii ANC 4097: Transport, periplasmatic (part 1 of 2)
Organism: Acinetobacter baumannii ANC 4097
301 reactions.

1. 2-Hydroxyphenylacetate diffusion extracellular to periplasm (2HYOXPLACtex)
   2-Hydroxyphenylacetate [extracellular space] ⇌ 2-Hydroxyphenylacetate [periplasm]

2. 2-Hydroxyphenylacetate transport in via proton symport reversible, periplasmatic (2HYOXPLACt2rpp)
   2-Hydroxyphenylacetate [periplasm] + proton [periplasm] ⇌ 2-Hydroxyphenylacetate [cytosol] + proton [cytosol]

3. 4-Aminobutanoate diffusion extracellular to periplasm (4ABUTtex)
   4-Aminobutanoate [extracellular space] ⇌ 4-Aminobutanoate [periplasm]

4. Transport of 4-Aminobutyrate  via Proton Symport, Reversible, periplasmatic (ABUTt2rpp)
   4-Aminobutanoate [periplasm] + proton [periplasm] ⇌ 4-Aminobutanoate [cytosol] + proton [cytosol]

5. 4-hydroxyphenylacetate diffusion extracellular to periplasm (4HPHACtex)
   4-hydroxyphenylacetate [extracellular space] ⇌ 4-hydroxyphenylacetate [periplasm]

6. hydroxyphenylacetate transport in via proton symporter, periplasmatic (HPACt2rpp)
   4-hydroxyphenylacetate [periplasm] + proton [periplasm] ⇌ 4-hydroxyphenylacetate [cytosol] + proton [cytosol]

7. 7-Aminoclonazepam diffusion extracellular to periplasm (7A_CZPtex)
   7-Aminoclonazepam [extracellular space] ⇌ 7-Aminoclonazepam [periplasm]

8. 7-Aminoclonazepam transport, reversible, hypothetical reaction, periplasmatic (t7ACZPpp)
   7-Aminoclonazepam [periplasm] ⇌ 7-Aminoclonazepam [cytosol]

9. acetoacetate diffusion extracellular to periplasm (ACACtex)
   Acetoacetate [extracellular space] ⇌ Acetoacetate [periplasm]

10. Acetoacetate Transport via Proton Symport, periplasmatic (ACACt2pp)
   Acetoacetate [periplasm] + proton [periplasm] ⇌ Acetoacetate [cytosol] + proton [cytosol]

11. acetaldehyde diffusion extracellular to periplasm (ACALDtex)
   Acetaldehyde [extracellular space] ⇌ Acetaldehyde [periplasm]

12. Acetaldehyde Reversible Transport, periplasmatic (ACALDtpp)
   Acetaldehyde [periplasm] ⇌ Acetaldehyde [cytosol]

13. N-acetyl-D-glucosamine diffusion extracellular to periplasm (ACGAMtex)
   N-acetyl-D-glucosamine [extracellular space] ⇌ N-acetyl-D-glucosamine [periplasm]

14. N-Acetyl-D-glucosamine transport via PEP:Pyr PTS, periplasmatic (ACGAptspp)
   N-acetyl-D-glucosamine [periplasm] + Phosphoenolpyruvate [cytosol] → N-acetyl-D-glucosamine 6-phosphate(2-) [cytosol] + Pyruvate [cytosol]

15. acetate diffusion extracellular to periplasm (ACtex)
   Acetate [extracellular space] ⇌ Acetate [periplasm]

16. acetate transporter, periplasmatic (ACtrpp)
   Acetate [periplasm] ⇌ Acetate [cytosol]

17. Adenine diffusion extracellular to periplasm (ADEtex)
   Adenine [extracellular space] ⇌ Adenine [periplasm]

18. 2-Oxoglutarate diffusion extracellular to periplasm (AKGtex)
   2-Oxoglutarate [extracellular space] ⇌ 2-Oxoglutarate [periplasm]

19. 2-oxoglutarate reversible transport via symport, periplasmatic (AKGt2rpp)
   2-Oxoglutarate [periplasm] + proton [periplasm] ⇌ 2-Oxoglutarate [cytosol] + proton [cytosol]

20. L-alanyl-L-aspartate diffusion extracellular to periplasm (ALAASPtex)
   L-alanyl-L-aspartate [extracellular space] ⇌ L-alanyl-L-aspartate [periplasm]

21. L-alanyl-L-aspartate transport via ABC system, periplasmatic (ALAASPabcpp)
   L-alanyl-L-aspartate [periplasm] + ATP [cytosol] + Water [cytosol] → ADP [cytosol] + L-alanyl-L-aspartate [cytosol] + proton [cytosol] + hydrogenphosphate [cytosol]

22. L-alanyl-L-glutamine diffusion extracellular to periplasm (ALAGLNtex)
   L-alanyl-L-glutamine [extracellular space] ⇌ L-alanyl-L-glutamine [periplasm]

23. L-alanyl-L-glutamine transport via ABC system, periplasmatic (ALAGLNabcpp)
   L-alanyl-L-glutamine [periplasm] + ATP [cytosol] + Water [cytosol] → ADP [cytosol] + L-alanyl-L-glutamine [cytosol] + proton [cytosol] + hydrogenphosphate [cytosol]

24. L-alanyl-L-glutamate diffusion extracellular to periplasm (ALAGLUtex)
   L-alanyl-L-glutamate [extracellular space] ⇌ L-alanyl-L-glutamate [periplasm]

25. L-alanyl-L-glutamate transport via ABC system, periplasmatic (ALAGLUabcpp)
   L-alanyl-L-glutamate [periplasm] + ATP [cytosol] + Water [cytosol] → ADP [cytosol] + L-alanyl-L-glutamate [cytosol] + proton [cytosol] + hydrogenphosphate [cytosol]

26. L-alanylglycine diffusion extracellular to periplasm (ALAGLYtex)
   L-alanylglycine [extracellular space] ⇌ L-alanylglycine [periplasm]

27. L-alanylglycine transport via ABC system, periplasmatic (ALAGLYabcpp)
   L-alanylglycine [periplasm] + ATP [cytosol] + Water [cytosol] → ADP [cytosol] + L-alanylglycine [cytosol] + proton [cytosol] + hydrogenphosphate [cytosol]

28. L-alanyl-L-histidine diffusion extracellular to periplasm (ALAHIStex)
   L-alanyl-L-histidine [extracellular space] ⇌ L-alanyl-L-histidine [periplasm]

29. L-alanyl-L-histidine transport via ABC system, periplasmatic (ALAHISabcpp)
   L-alanyl-L-histidine [periplasm] + ATP [cytosol] + Water [cytosol] → ADP [cytosol] + L-alanyl-L-histidine [cytosol] + proton [cytosol] + hydrogenphosphate [cytosol]

30. L-alanyl-L-leucine diffusion extracellular to periplasm (ALALEUtex)
   L-alanyl-L-leucine [extracellular space] ⇌ L-alanyl-L-leucine [periplasm]

31. L-alanyl-L-leucine transport via ABC system, periplasmatic (ALALEUabcpp)
   L-alanyl-L-leucine [periplasm] + ATP [cytosol] + Water [cytosol] → ADP [cytosol] + L-alanyl-L-leucine [cytosol] + proton [cytosol] + hydrogenphosphate [cytosol]

32. L-alanyl-L-threonine diffusion extracellular to periplasm (ALATHRtex)
   L-alanyl-L-threonine [extracellular space] ⇌ L-alanyl-L-threonine [periplasm]

33. L-alanyl-L-threonine transport via ABC system, periplasmatic (ALATHRabcpp)
   L-alanyl-L-threonine [periplasm] + ATP [cytosol] + Water [cytosol] → ADP [cytosol] + L-alanyl-L-threonine [cytosol] + proton [cytosol] + hydrogenphosphate [cytosol]

34. D-alanine diffusion extracellular to periplasm (ALA_Dtex)
   D-alanine [extracellular space] ⇌ D-alanine [periplasm]

35. D-Alanine Transport via Proton Symport, periplasmatic (DALAt2rpp)
   D-alanine [periplasm] + proton [periplasm] ⇌ D-alanine [cytosol] + proton [cytosol]

36. L-alanine diffusion extracellular to periplasm (ALA_Ltex)
   L-alanine [extracellular space] ⇌ L-alanine [periplasm]

37. Transport of Alanine via Pat4, periplasmatic (ALAPAT4tepp)
   L-alanine [periplasm] ⇌ L-alanine [cytosol]

38. L-alanine transport in via proton symport, periplasmatic (ALAt2pp)
   L-alanine [periplasm] + proton [periplasm] → L-alanine [cytosol] + proton [cytosol]

39. Alanine-Sodium Symporter, periplasmatic (ALAt4pp)
   L-alanine [periplasm] + Sodium [periplasm] → L-alanine [cytosol] + Sodium [cytosol]

40. Allantoin diffusion extracellular to periplasm (ALLTNtex)
   Allantoin [extracellular space] ⇌ Allantoin [periplasm]

41. Allatoin transport in via proton symport, periplasmatic (ALLTNt2rpp)
   Allantoin [periplasm] + proton [periplasm] ⇌ Allantoin [cytosol] + proton [cytosol]

42. 7-Amino Nitrozepam diffusion extracellular to periplasm (ANZPtex)
   7-Amino Nitrozepam [extracellular space] ⇌ 7-Amino Nitrozepam [periplasm]

43. 7-Amino Nitrozepam transport, reversible, hypothetical reaction, periplasmatic (tANZPpp)
   7-Amino Nitrozepam [periplasm] ⇌ 7-Amino Nitrozepam [cytosol]

44. Arbutin diffusion extracellular to periplasm (ARBTtex)
   Arbutin [extracellular space] ⇌ Arbutin [periplasm]

45. arbutin transport via PEP:Pyr PTS, periplasmatic (ARBTptspp)
   Arbutin [periplasm] + Phosphoenolpyruvate [cytosol] → Arbutin 6-phosphate [cytosol] + Pyruvate [cytosol]

46. L-arginine diffusion extracellular to periplasm (ARG_Ltex)
   L-arginine [extracellular space] ⇌ L-arginine [periplasm]

47. L arginine transport in via proton symport, periplasmatic (ARGt2pp)
   L-arginine [periplasm] + proton [periplasm] → L-arginine [cytosol] + proton [cytosol]

48. Y+Lat2 Utilized Transport, periplasmatic (r1667pp)
   L-arginine [periplasm] + Ornithine [cytosol] ⇌ L-arginine [cytosol] + Ornithine [periplasm]

49. ornithine transport via ABC system, periplasmatic (ORNabcpp), EC 3.6.3.21
   ATP [cytosol] + Water [cytosol] + Ornithine [periplasm] → ADP [cytosol] + proton [cytosol] + Ornithine [cytosol] + hydrogenphosphate [cytosol]

50. Ornithine diffusion extracellular to periplasm (ORNtex)
   Ornithine [extracellular space] ⇌ Ornithine [periplasm]

51. L-aspartate diffusion extracellular to periplasm (ASP_Ltex)
   L-aspartate [extracellular space] ⇌ L-aspartate [periplasm]

52. L-aspartate transport via ABC system, periplasmatic (ASPabcpp), EC 3.6.3.21
   L-aspartate [periplasm] + ATP [cytosol] + Water [cytosol] → ADP [cytosol] + L-aspartate [cytosol] + proton [cytosol] + hydrogenphosphate [cytosol]

53. L-aspartate reversible transport via proton symport, periplasmatic (ASPt2rpp)
   L-aspartate [periplasm] + proton [periplasm] ⇌ L-aspartate [cytosol] + proton [cytosol]

54. Aspartate transport via proton symport (2 H) irreversible, periplasmatic (ASPt2_2ipp)
   L-aspartate [periplasm] + 2 proton [periplasm] → L-aspartate [cytosol] + 2 proton [cytosol]

55. (R)-3-hydroxybutyrate diffusion extracellular to periplasm (BHBtex)
   (R)-3-hydroxybutyrate [extracellular space] ⇌ (R)-3-hydroxybutyrate [periplasm]

56. Transport of (R)-3-hydroxybutanoate [extraorganism-cytosol](passive), periplasmatic (BHBtppp)
   (R)-3-hydroxybutyrate [periplasm] ⇌ (R)-3-hydroxybutyrate [cytosol]

57. butanesulfonate diffusion extracellular to periplasm (BUTSO3tex)
   butanesulfonate [extracellular space] ⇌ butanesulfonate [periplasm]

58. butanesulfonate transport via ABC system, periplasmatic (BUTSO3abcpp)
   ATP [cytosol] + butanesulfonate [periplasm] + Water [cytosol] → ADP [cytosol] + butanesulfonate [cytosol] + proton [cytosol] + hydrogenphosphate [cytosol]

59. butyrate diffusion extracellular to periplasm (BUTtex)
   Butyrate [extracellular space] ⇌ Butyrate [periplasm]

60. Butyrate Transport via Proton Symport, Reversible, periplasmatic (BUTt2rpp)
   Butyrate [periplasm] + proton [periplasm] ⇌ Butyrate [cytosol] + proton [cytosol]

61. calcium(2+) diffusion extracellular to periplasm (CA2tex), EC 3.6.3.8
   calcium(2+) [extracellular space] ⇌ calcium(2+) [periplasm]

62. Calcium transport via proton antiport, irreversible, periplasmatic (CAt4ipp)
   calcium(2+) [periplasm] + proton [cytosol] → calcium(2+) [cytosol] + proton [periplasm]

63. cadmium transport out via ABC system, periplasmatic (CD2abc1pp)
   ATP [cytosol] + Cadmium [cytosol] + Water [cytosol] → ADP [cytosol] + Cadmium [periplasm] + proton [cytosol] + hydrogenphosphate [cytosol]

64. cadmium transport out via antiport, reversible, periplasmatic (CD2t6rpp)
   Cadmium [cytosol] + proton [periplasm] + potassium [periplasm] ⇌ Cadmium [periplasm] + proton [cytosol] + potassium [cytosol]

65. Cadmium diffusion extracellular to periplasm (CD2tex)
   Cadmium [extracellular space] ⇌ Cadmium [periplasm]

66. potassium transport via uniport reversible (facilitated diffusion), periplasmatic (Kt1rpp)
   potassium [periplasm] ⇌ potassium [cytosol]

67. potassium proton antiporter irreversible, periplasmatic (Kt3pp)
   proton [periplasm] + potassium [cytosol] → proton [cytosol] + potassium [periplasm]

68. potassium diffusion extracellular to periplasm (Ktex)
   potassium [extracellular space] ⇌ potassium [periplasm]

69. ZN2t4, periplasmatic (ZN2t4pp)
   proton [periplasm] + potassium [periplasm] + Zinc [cytosol] ⇌ proton [cytosol] + potassium [cytosol] + Zinc [periplasm]

70. Zinc diffusion extracellular to periplasm (ZN2tex)
   Zinc [extracellular space] ⇌ Zinc [periplasm]

71. zinc transport via ABC system, periplasmatic (ZNabcpp), EC 3.6.3.5
   ATP [cytosol] + Water [cytosol] + Zinc [periplasm] → ADP [cytosol] + proton [cytosol] + hydrogenphosphate [cytosol] + Zinc [cytosol]

72. L-cysteinylglycine diffusion extracellular to periplasm (CGLYtex)
   L-cysteinylglycine [extracellular space] ⇌ L-cysteinylglycine [periplasm]

73. L-cysteinylglycine transport via ABC system, periplasmatic (CGLYabcpp)
   ATP [cytosol] + L-cysteinylglycine [periplasm] + Water [cytosol] → ADP [cytosol] + L-cysteinylglycine [cytosol] + proton [cytosol] + hydrogenphosphate [cytosol]

74. Chloramphenicol diffusion extracellular to periplasm (CHLPHNCLtex)
   Chloramphenicol [extracellular space] ⇌ Chloramphenicol [periplasm]

75. Chloramphenicol transport, reversible, hypothetical reaction, periplasmatic (tCAPpp)
   Chloramphenicol [periplasm] ⇌ Chloramphenicol [cytosol]

76. Choline diffusion extracellular to periplasm (CHOLtex)
   Choline [extracellular space] ⇌ Choline [periplasm]

77. choline transport via proton symport, reversible, periplasmatic (CHLt2rpp)
   Choline [periplasm] + proton [periplasm] ⇌ Choline [cytosol] + proton [cytosol]

78. Chloride diffusion extracellular to periplasm (CLtex)
   Chloride [extracellular space] ⇌ Chloride [periplasm]

79. Major Facilitator(MFS) TCDB:2.A.1.14.6, periplasmatic (r2137pp)
   Chloride [periplasm] ⇌ Chloride [cytosol]

80. carbon dioxide diffusion extracellular to periplasm (CO2tex)
   Carbon dioxide [extracellular space] ⇌ Carbon dioxide [periplasm]

81. CO2 Transporter via Diffusion, periplasmatic (CO2tpp)
   Carbon dioxide [periplasm] ⇌ Carbon dioxide [cytosol]

82. Co2+ diffusion extracellular to periplasm (COBALT2tex)
   Co2+ [extracellular space] ⇌ Co2+ [periplasm]

83. cobalt transport in/out via permease (no H+), periplasmatic (COBALTt5pp)
   Co2+ [cytosol] ⇌ Co2+ [periplasm]

84. cytosine diffusion extracellular to periplasm (CSNtex)
   cytosine [extracellular space] ⇌ cytosine [periplasm]

85. cytosine transport in via proton symport, periplasmatic (CSNt2pp)
   cytosine [periplasm] + proton [periplasm] → cytosine [cytosol] + proton [cytosol]

86. Cu2+ diffusion extracellular to periplasm (CU2tex)
   Cu2+ [extracellular space] ⇌ Cu2+ [periplasm]

87. Copper transport via ABC system, periplasmatic (Cuabcpp)
   ATP [cytosol] + Cu2+ [periplasm] + Water [cytosol] → ADP [cytosol] + Cu2+ [cytosol] + proton [cytosol] + hydrogenphosphate [cytosol]

88. Copper export via ATPase, periplasmatic (Cut1pp)
   ATP [cytosol] + Cu2+ [cytosol] + Water [cytosol] → ADP [cytosol] + Cu2+ [periplasm] + proton [cytosol] + hydrogenphosphate [cytosol]

89. Cyanate diffusion extracellular to periplasm (CYNTtex)
   Cyanate [extracellular space] ⇌ Cyanate [periplasm]

90. Cyanate transport via proton symport, periplasmatic (CYNTt2pp)
   Cyanate [periplasm] + proton [periplasm] → Cyanate [cytosol] + proton [cytosol]

91. Clonazepam diffusion extracellular to periplasm (CZPtex)
   Clonazepam [extracellular space] ⇌ Clonazepam [periplasm]

92. Clonazepam transport, reversible, hypothetical reaction, periplasmatic (tCZPpp)
   Clonazepam [periplasm] ⇌ Clonazepam [cytosol]

93. ethanesulfonate diffusion extracellular to periplasm (ETHSO3tex)
   ethanesulfonate [extracellular space] ⇌ ethanesulfonate [periplasm]

94. ethanesulfonate transport via ABC system, periplasmatic (ETHSO3abcpp)
   ATP [cytosol] + ethanesulfonate [periplasm] + Water [cytosol] → ADP [cytosol] + ethanesulfonate [cytosol] + proton [cytosol] + hydrogenphosphate [cytosol]

95. ethanol diffusion extracellular to periplasm (ETOHtex)
   Ethanol [extracellular space] ⇌ Ethanol [periplasm]

96. ethanol reversible transport via proton symport, periplasmatic (ETOHt2rpp)
   Ethanol [periplasm] + proton [periplasm] ⇌ Ethanol [cytosol] + proton [cytosol]

97. Fe2+ diffusion extracellular to periplasm (FE2tex)
   Fe2+ [extracellular space] ⇌ Fe2+ [periplasm]

98. iron (II) transport via ABC system, periplasmatic (FE2abcpp)
   ATP [cytosol] + Fe2+ [periplasm] + Water [cytosol] → ADP [cytosol] + Fe2+ [cytosol] + proton [cytosol] + hydrogenphosphate [cytosol]

99. Fe3+ diffusion extracellular to periplasm (FE3tex)
   Fe3+ [extracellular space] ⇌ Fe3+ [periplasm]

100. iron (III) transport via ABC system, periplasmatic (FE3abcpp), EC 3.6.3.30
   ATP [cytosol] + Fe3+ [periplasm] + Water [cytosol] → ADP [cytosol] + Fe3+ [cytosol] + proton [cytosol] + hydrogenphosphate [cytosol]

101. Ferrichrome diffusion extracellular to periplasm (FECRMtex)
   Ferrichrome [extracellular space] ⇌ Ferrichrome [periplasm]

102. Ferrichrome transport via ABC module, periplasmatic (FECRMabcpp), EC 3.6.3.34
   ATP [cytosol] + Ferrichrome [periplasm] + Water [cytosol] → ADP [cytosol] + Ferrichrome [cytosol] + proton [cytosol] + hydrogenphosphate [cytosol]

103. D-Fructose diffusion extracellular to periplasm (FRUtex)
   D-Fructose [extracellular space] ⇌ D-Fructose [periplasm]

104. D-fructose transport via PEP:Pyr PTS, periplasmatic (FRUptspp)
   D-Fructose [periplasm] + Phosphoenolpyruvate [cytosol] → D-Fructose 1-phosphate [cytosol] + Pyruvate [cytosol]

105. Fumarate diffusion extracellular to periplasm (FUMtex)
   Fumarate [extracellular space] ⇌ Fumarate [periplasm]

106. Fumarate transport via proton symport (2 H), periplasmatic (FUMt2_2pp)
   Fumarate [periplasm] + 2 proton [periplasm] → Fumarate [cytosol] + 2 proton [cytosol]

107. Fumarate transport via diffusion, periplasmatic (FUMtpp)
   Fumarate [cytosol] ⇌ Fumarate [periplasm]

108. D-Galactonate diffusion extracellular to periplasm (GALCTN_Dtex)
   D-Galactonate [extracellular space] ⇌ D-Galactonate [periplasm]

109. D-galactonate transport via proton symport, reversible, periplasmatic (GALCTNt2rpp)
   D-Galactonate [periplasm] + proton [periplasm] ⇌ D-Galactonate [cytosol] + proton [cytosol]

110. D-Galactarate diffusion extracellular to periplasm (GALCT_Dtex)
   D-Galactarate [extracellular space] ⇌ D-Galactarate [periplasm]

111. galactarate transport in via proton symport, periplasmatic (GALACtpp)
   D-Galactarate [periplasm] + proton [periplasm] ⇌ D-Galactarate [cytosol] + proton [cytosol]

112. galactitol diffusion extracellular to periplasm (GALTtex)
   galactitol [extracellular space] ⇌ galactitol [periplasm]

113. Galactitol transport via PEP:Pyr PTS, periplasmatic (GALTptspp)
   galactitol [periplasm] + Phosphoenolpyruvate [cytosol] → Galactitol 1-phosphate [cytosol] + Pyruvate [cytosol]

114. D-Glucosamine diffusion extracellular to periplasm (GAMtex)
   D-Glucosamine [extracellular space] ⇌ D-Glucosamine [periplasm]

115. D-glucosamine transport via PEP:Pyr PTS, periplasmatic (GAMptspp)
   D-Glucosamine [periplasm] + Phosphoenolpyruvate [cytosol] → D-Glucosamine 6-phosphate [cytosol] + Pyruvate [cytosol]

116. glycolaldehyde diffusion extracellular to periplasm (GCALDtex)
   glycolaldehyde [extracellular space] ⇌ glycolaldehyde [periplasm]

117. Glycoaldehydye reversible transport, periplasmatic (GCALDtpp)
   glycolaldehyde [periplasm] ⇌ glycolaldehyde [cytosol]

118. D-gluconate diffusion extracellular to periplasm (GLCNtex)
   D-gluconate [extracellular space] ⇌ D-gluconate [periplasm]

119. D-glucarate(2-) diffusion extracellular to periplasm (GLCRtex)
   D-glucarate(2-) [extracellular space] ⇌ D-glucarate(2-) [periplasm]

120. glucarate transport in via proton symport, periplasmatic (GLCRt2pp)
   D-glucarate(2-) [periplasm] + proton [periplasm] ⇌ D-glucarate(2-) [cytosol] + proton [cytosol]

121. D-glucose diffusion extracellular to periplasm (GLC_Dtex)
   D-glucose [extracellular space] ⇌ D-glucose [periplasm]

122. D-glucose transport via PEP:Pyr PTS, periplasmatic (GLCptspp)
   D-glucose [periplasm] + Phosphoenolpyruvate [cytosol] → D-Glucose 6-phosphate [cytosol] + Pyruvate [cytosol]

123. L-glutamate diffusion extracellular to periplasm (GLU_Ltex)
   L-glutamate [extracellular space] ⇌ L-glutamate [periplasm]

124. L-glutamate transport via ABC system, periplasmatic (GLUabcpp), EC 3.6.3.21
   ATP [cytosol] + L-glutamate [periplasm] + Water [cytosol] → ADP [cytosol] + L-glutamate [cytosol] + proton [cytosol] + hydrogenphosphate [cytosol]

125. L-glutamate transport via proton symport, reversible, periplasmatic (GLUt2rpp)
   L-glutamate [periplasm] + proton [periplasm] ⇌ L-glutamate [cytosol] + proton [cytosol]

126. Na+/glutamate symport (reversible), periplasmatic (GLUt4rpp)
   L-glutamate [periplasm] + Sodium [periplasm] ⇌ L-glutamate [cytosol] + Sodium [cytosol]

127. Glycyl-L-asparagine diffusion extracellular to periplasm (GLYASNtex)
   Glycyl-L-asparagine [extracellular space] ⇌ Glycyl-L-asparagine [periplasm]

128. Glycyl-L-asparagine transport via ABC system, periplasmatic (GLYASNabcpp)
   ATP [cytosol] + Glycyl-L-asparagine [periplasm] + Water [cytosol] → ADP [cytosol] + Glycyl-L-asparagine [cytosol] + proton [cytosol] + hydrogenphosphate [cytosol]

129. Glycyl-L-aspartate diffusion extracellular to periplasm (GLYASPtex)
   Glycyl-L-aspartate [extracellular space] ⇌ Glycyl-L-aspartate [periplasm]

130. Glycyl-L-aspartate transport via ABC system, periplasmatic (GLYASPabcpp)
   ATP [cytosol] + Glycyl-L-aspartate [periplasm] + Water [cytosol] → ADP [cytosol] + Glycyl-L-aspartate [cytosol] + proton [cytosol] + hydrogenphosphate [cytosol]

131. glycine betaine diffusion extracellular to periplasm (GLYBtex)
   glycine betaine [extracellular space] ⇌ glycine betaine [periplasm]

132. Glycine betaine transport via ABC system, periplasmatic (GLYBabcpp)
   ATP [cytosol] + glycine betaine [periplasm] + Water [cytosol] → ADP [cytosol] + glycine betaine [cytosol] + proton [cytosol] + hydrogenphosphate [cytosol]

133. Glycine betaine transport via proton symport, reversible, periplasmatic (GLYBt2rpp)
   glycine betaine [periplasm] + proton [periplasm] ⇌ glycine betaine [cytosol] + proton [cytosol]

134. Gly-Cys diffusion extracellular to periplasm (GLYCYStex)
   Gly-Cys [extracellular space] ⇌ Gly-Cys [periplasm]

135. Gly-Cys ABC transporter, periplasmatic (GLYCYSabcpp)
   ATP [cytosol] + Gly-Cys [periplasm] + Water [cytosol] → ADP [cytosol] + Gly-Cys [cytosol] + proton [cytosol] + hydrogenphosphate [cytosol]

136. Glycyl-L-glutamine diffusion extracellular to periplasm (GLYGLNtex)
   Glycyl-L-glutamine [extracellular space] ⇌ Glycyl-L-glutamine [periplasm]

137. Glycyl-L-glutamine transport via ABC system, periplasmatic (GLYGLNabcpp)
   ATP [cytosol] + Glycyl-L-glutamine [periplasm] + Water [cytosol] → ADP [cytosol] + Glycyl-L-glutamine [cytosol] + proton [cytosol] + hydrogenphosphate [cytosol]

138. Glycyl-L-glutamate diffusion extracellular to periplasm (GLYGLUtex)
   Glycyl-L-glutamate [extracellular space] ⇌ Glycyl-L-glutamate [periplasm]

139. Glycyl-L-glutamate transport via ABC system, periplasmatic (GLYGLUabcpp)
   ATP [cytosol] + Glycyl-L-glutamate [periplasm] + Water [cytosol] → ADP [cytosol] + Glycyl-L-glutamate [cytosol] + proton [cytosol] + hydrogenphosphate [cytosol]

140. Glycylleucine diffusion extracellular to periplasm (GLYLEUtex)
   Glycylleucine [extracellular space] ⇌ Glycylleucine [periplasm]

141. Transport of Glycylleucine by the Apical Pept1 Amino Acid Transporters, periplasmatic (GLYLEUPEPT1tcpp)
   Glycylleucine [periplasm] + proton [periplasm] → Glycylleucine [cytosol] + proton [cytosol]

142. Glycyl-L-methionine diffusion extracellular to periplasm (GLYMETtex)
   Glycyl-L-methionine [extracellular space] ⇌ Glycyl-L-methionine [periplasm]

143. Glycyl-L-methionine transport via ABC system, periplasmatic (GLYMETabcpp)
   ATP [cytosol] + Glycyl-L-methionine [periplasm] + Water [cytosol] → ADP [cytosol] + Glycyl-L-methionine [cytosol] + proton [cytosol] + hydrogenphosphate [cytosol]

144. Glycylphenylalanine diffusion extracellular to periplasm (GLYPHEtex)
   Glycylphenylalanine [extracellular space] ⇌ Glycylphenylalanine [periplasm]

145. Glycyl-L-phenylalanine transport via ABC system, periplasmatic (GLYPHEabcpp)
   ATP [cytosol] + Glycylphenylalanine [periplasm] + Water [cytosol] → ADP [cytosol] + Glycylphenylalanine [cytosol] + proton [cytosol] + hydrogenphosphate [cytosol]

146. Glycylproline diffusion extracellular to periplasm (GLYPROtex)
   Glycylproline [extracellular space] ⇌ Glycylproline [periplasm]

147. Glycyl-L-proline transport via ABC system, periplasmatic (GLYPROabcpp)
   ATP [cytosol] + Glycylproline [periplasm] + Water [cytosol] → ADP [cytosol] + Glycylproline [cytosol] + proton [cytosol] + hydrogenphosphate [cytosol]

148. Glycyl-L-tyrosine diffusion extracellular to periplasm (GLYTYRtex)
   Glycyl-L-tyrosine [extracellular space] ⇌ Glycyl-L-tyrosine [periplasm]